Citrate cycle (TCA cycle) - Campylobacter lari RM16712
KEGG pathway clm00020
Organism: Campylobacter lari RM16712 (Prokaryotes > Bacteria > Campylobacterota > Campylobacter)
Genes are placed on KEGG's reference pathway by orthology. The organism may not use every step.
Class: Metabolism > Carbohydrate metabolism

## Citrate cycle, second carbon oxidation, 2-oxoglutarate => oxaloacetate (module M00011, partly present)
1) 2-Oxoglutarate + Enzyme N6-(lipoyl)lysine => [Dihydrolipoyllysine-residue succinyltransferase] S-succinyldihydrolipoyllysine. Reaction R00621 then R03316 or R01700. No gene is listed for this step.
2) [Dihydrolipoyllysine-residue succinyltransferase] S-succinyldihydrolipoyllysine <=> Succinyl-CoA + Enzyme N6-(dihydrolipoyl)lysine. Reaction R02570. No gene is listed for this step.
3) Enzyme N6-(dihydrolipoyl)lysine <=> Enzyme N6-(lipoyl)lysine. Reaction R07618. No gene is listed for this step.
Alternative to steps 1-2: 2-Oxoglutarate <=> Succinyl-CoA. 2 Reduced ferredoxin + Succinyl-CoA + CO2 + 2 H+ <=> 2 Oxidized ferredoxin + 2-Oxoglutarate + CoA (R01197, EC 1.2.7.11, 1.2.7.3). Catalysed by 2-oxoglutarate/2-oxoacid ferredoxin oxidoreductase subunit alpha: oorA (UPTC16712_0834); 2-oxoglutarate/2-oxoacid ferredoxin oxidoreductase subunit beta: oorB (UPTC16712_0833); 2-oxoglutarate ferredoxin oxidoreductase subunit delta: oorD (UPTC16712_0835); 2-oxoglutarate ferredoxin oxidoreductase subunit gamma: oorC (UPTC16712_0832).
4) Succinyl-CoA <=> Succinate. Reaction R00405 or R00432 or R00727 or R10343. No gene is listed for this step.
5) Succinate <=> Fumarate. Quinone + Succinate <=> Hydroquinone + Fumarate (R02164, EC 1.3.5.1). Catalysed by succinate dehydrogenase flavoprotein subunit: frdA (UPTC16712_0338); succinate dehydrogenase iron-sulfur subunit: frdB (UPTC16712_0339); succinate dehydrogenase subunit C: frdC (UPTC16712_0337).
6) Fumarate <=> (S)-Malate. (S)-Malate <=> Fumarate + H2O (R01082, EC 4.2.1.2). Catalysed by fumarate hydratase, class II: fumC (UPTC16712_0426).
7) (S)-Malate => Oxaloacetate. (S)-Malate + NAD+ <=> Oxaloacetate + NADH + H+ (R00342, EC 1.1.1.37). Catalysed by malate dehydrogenase: mdh (UPTC16712_0836). Alternatively: (S)-Malate + Quinone <=> Oxaloacetate + Hydroquinone (R00361, EC 1.1.5.4). Catalysed by malate dehydrogenase (quinone): mqo (UPTC16712_0486).

## Further reactions
Pyruvate <=> Acetyl-CoA. 2 Reduced ferredoxin + Acetyl-CoA + CO2 + 2 H+ <=> 2 Oxidized ferredoxin + Pyruvate + CoA (R01196, EC 1.2.7.1, 1.2.7.11). Catalysed by 2-oxoglutarate/2-oxoacid ferredoxin oxidoreductase subunit alpha: oorA; 2-oxoglutarate/2-oxoacid ferredoxin oxidoreductase subunit beta: oorB; pyruvate-ferredoxin/flavodoxin oxidoreductase: por (UPTC16712_0385).
Oxaloacetate => Phosphoenolpyruvate. ATP + Oxaloacetate <=> ADP + Phosphoenolpyruvate + CO2 (R00341, EC 4.1.1.49). Catalysed by phosphoenolpyruvate carboxykinase (ATP): pckA (UPTC16712_1207).
Pyruvate => Oxaloacetate. ATP + Pyruvate + HCO3- <=> ADP + Orthophosphate + Oxaloacetate (R00344, EC 6.4.1.1). Catalysed by pyruvate carboxylase subunit A: pycA (UPTC16712_0593); pyruvate carboxylase subunit B: pycB (UPTC16712_1208).

## Modules complete in this genome
Gluconeogenesis, oxaloacetate => fructose-6P (M00003)
Pyruvate oxidation, pyruvate => acetyl-CoA (M00307)
